threo-tetrahydrobiopterin biosynthesis in an organism or community that the file does not name
Subsystem of Leptolyngbya_sp.O-77 (paromita98/RECONSTRUCTION-OF-GENOME-SCALE-METABOLIC-MODEL), a genome-scale metabolic model of an organism or community that the file does not name. It holds 6 reactions and 2 genes.

1. GTP 7,8-8,9-dihydrolase (rxn00299_c0), EC 3.5.4.16
   H2O + GTP => 2 H+ + Formate + 7,8-Dihydroneopterin 3'-triphosphate  (cytosol)
   Genes: NZ_AP017367_1_1450200_1449658
   KEGG R00424; MetaNetX MNXR100453

2. formamidopyrimidine nucleoside triphosphate amidohydrolase (rxn03419_c0), EC 3.5.4.16
   H2O + Formamidopyrimidine nucleoside triphosphate <=> H+ + Formate + 2,5-Diaminopyrimidine nucleoside triphosphate  (cytosol)
   Genes: NZ_AP017367_1_1450200_1449658
   MetaNetX MNXR105382

3. 2,5-Diaminopyrimidine nucleoside triphosphate mutase (rxn03421_c0), EC 3.5.4.16
   2,5-Diaminopyrimidine nucleoside triphosphate <=> 2,5-Diamino-6-(5'-triphosphoryl-3',4'-trihydroxy-2'-oxopentyl)- amino-4-oxopyrimidine  (cytosol)
   Genes: NZ_AP017367_1_1450200_1449658
   KEGG R05048; MetaNetX MNXR105383

4. 2-Amino-4-hydroxy-6-(erythro-1,2,3-trihydroxypropyl) dihydropteridine triphosphate hydrolase (rxn03174_c0), EC 3.5.4.16
   2,5-Diamino-6-(5'-triphosphoryl-3',4'-trihydroxy-2'-oxopentyl)- amino-4-oxopyrimidine => H2O + 7,8-Dihydroneopterin 3'-triphosphate  (cytosol)
   Genes: NZ_AP017367_1_1450200_1449658
   KEGG R04639; MetaNetX MNXR105370

5. GTP 8,9-hydrolase (rxn00302_c0), EC 3.5.4.16
   H2O + GTP => H+ + Formamidopyrimidine nucleoside triphosphate  (cytosol)
   Genes: NZ_AP017367_1_1450200_1449658
   MetaNetX MNXR105308

6. 6-Lactoyl-5,6,7,8-tetrahydropterin:NADP+ 2'-oxidoreductase (rxn02985_c0), EC 1.1.1.153
   NADP + 6-Lactoyl-5,6,7,8-tetrahydropterin <=> H+ + NADPH + 6-Pyruvoyltetrahydropterin  (cytosol)
   Genes: NZ_AP017367_1_1451228_1450509
   MetaNetX MNXR105367

Genes: NZ_AP017367_1_1450200_1449658, NZ_AP017367_1_1451228_1450509